Pathway: Metabolic pathways - Pseudoalteromonas sp. MT33b (part 6 of 8)
KEGG pathway psmb01100
Organism: Pseudoalteromonas sp. MT33b (Prokaryotes > Bacteria > other Gammaproteobacteria > Pseudoalteromonas)
Genes are placed on KEGG's reference pathway by orthology. The organism may not use every step.
Only part of this genome's gene assignments is listed here.

Further reactions:
* Nitrate <=> Nitrite. Nitrate + Hydroquinone <=> Nitrite + Quinone + H2O (R09497, EC 1.7.5.1). Catalysed by nitrate reductase / nitrite oxidoreductase, alpha subunit: H3302_13500; nitrate reductase / nitrite oxidoreductase, beta subunit: narH; nitrate reductase gamma subunit: narI.
* Hexadecanoic acid <=> Palmitoyl-CoA. ATP + Hexadecanoic acid + CoA <=> AMP + Palmitoyl-CoA + Diphosphate (R01280, EC 6.2.1.3). Catalysed by long-chain-fatty-acid---CoA ligase: H3302_18485, fadD (H3302_19290).
* D-Ribose 5-phosphate <=> 5-Phospho-alpha-D-ribose 1-diphosphate. ATP + D-Ribose 5-phosphate <=> AMP + 5-Phospho-alpha-D-ribose 1-diphosphate (R01049, EC 2.7.6.1). Catalysed by ribose-phosphate pyrophosphokinase: H3302_10070.
* 2-Oxoadipate <=> Glutaryl-CoA. 2-Oxoadipate + CoA + NAD+ <=> Glutaryl-CoA + CO2 + NADH + H+ (R01933, EC 1.2.1.-). Catalysed by dihydrolipoyl dehydrogenase: lpdA; 2-oxoglutarate dehydrogenase E2 component (dihydrolipoamide succinyltransferase): odhB.
* Malonyl-[acyl-carrier protein] + Hexadecanoyl-[acp] <=> 3-Oxostearoyl-[acp]. Hexadecanoyl-[acp] + Malonyl-[acyl-carrier protein] <=> 3-Oxostearoyl-[acp] + Acyl-carrier protein + CO2 (R07762, EC 2.3.1.179, 2.3.1.41). Catalysed by 3-oxoacyl-[acyl-carrier-protein] synthase I: fabB, H3302_18805; 3-oxoacyl-[acyl-carrier-protein] synthase II: fabF, H3302_18820.
* 3-Oxostearoyl-[acp] <=> (3R)-3-Hydroxyoctadecanoyl-[acyl-carrier protein]. 3-Oxostearoyl-[acp] + NADPH + H+ <=> (3R)-3-Hydroxyoctadecanoyl-[acyl-carrier protein] + NADP+ (R07763, EC 1.1.1.100). Catalysed by 3-oxoacyl-[acyl-carrier protein] reductase: H3302_07690, fabG.
* (3R)-3-Hydroxyoctadecanoyl-[acyl-carrier protein] <=> (2E)-Octadecenoyl-[acp]. (3R)-3-Hydroxyoctadecanoyl-[acyl-carrier protein] <=> (2E)-Octadecenoyl-[acp] + H2O (R07764, EC 2.3.1.-, 4.2.1.-). Catalysed by 3-hydroxyacyl-[acyl-carrier-protein] dehydratase: fabZ.
* Retinol <=> Retinal. Retinol + NAD+ <=> Retinal + NADH + H+ (R02124, EC 1.1.1.1). Catalysed by S-(hydroxymethyl)glutathione dehydrogenase / alcohol dehydrogenase: H3302_07060; alcohol dehydrogenase, propanol-preferring: adhP (H3302_19390).
* CoA <=> Acyl-carrier protein. CoA + Apo-[acyl-carrier protein] <=> Adenosine 3',5'-bisphosphate + Acyl-carrier protein (R01625, EC 2.7.8.-). Catalysed by 4'-phosphopantetheinyl transferase: H3302_09415.
* Acyl-carrier protein <=> Pantetheine 4'-phosphate. Acyl-carrier protein + H2O <=> Pantetheine 4'-phosphate + Apo-[acyl-carrier protein] (R01623, EC 3.1.4.14). Catalysed by acyl carrier protein phosphodiesterase: H3302_11395.
* Pantetheine 4'-phosphate <=> Dephospho-CoA. Dephospho-CoA + H2O <=> Pantetheine 4'-phosphate + AMP (R03036, EC 3.6.1.9). Catalysed by nucleoside triphosphate diphosphatase: mazG (H3302_11515).
* Acetoacetyl-CoA <=> Acetoacetate. Succinyl-CoA + Acetoacetate <=> Succinate + Acetoacetyl-CoA (R00410, EC 2.8.3.5). Catalysed by 3-oxoacid CoA-transferase subunit A: H3302_07625, H3302_15495; 3-oxoacid CoA-transferase subunit B: H3302_07620, H3302_15490.
* (S)-3-Hydroxybutanoyl-CoA <=> (R)-3-Hydroxybutanoyl-CoA (R03276, EC 5.1.2.3). Catalysed by 3-hydroxyacyl-CoA dehydrogenase / enoyl-CoA hydratase / 3-hydroxybutyryl-CoA epimerase: fadJ; 3-hydroxyacyl-CoA dehydrogenase / enoyl-CoA hydratase / 3-hydroxybutyryl-CoA epimerase / enoyl-CoA isomerase: fadB.
* Crotonoyl-CoA <=> Butanoyl-CoA. Butanoyl-CoA + NAD+ <=> Crotonoyl-CoA + NADH + H+ (R01171, EC 1.3.1.44). Catalysed by enoyl-[acyl-carrier protein] reductase / trans-2-enoyl-CoA reductase (NAD+): H3302_11860.
* Propanoyl-CoA <=> Propanoyl phosphate. Propanoyl-CoA + Orthophosphate <=> Propanoyl phosphate + CoA (R00921, EC 2.3.1.8). Catalysed by phosphate acetyltransferase: pta.
* Propanoyl-CoA <=> 2-Methylacetoacetyl-CoA. Propanoyl-CoA + Acetyl-CoA <=> CoA + 2-Methylacetoacetyl-CoA (R00927, EC 2.3.1.16). Catalysed by acetyl-CoA acyltransferase: fadA, fadI.
* Propanoyl-CoA <=> Enzyme N6-(S-propyldihydrolipoyl)lysine. Propanoyl-CoA + Enzyme N6-(dihydrolipoyl)lysine <=> CoA + Enzyme N6-(S-propyldihydrolipoyl)lysine (R10998, EC 2.3.1.168). Catalysed by 2-oxoisovalerate dehydrogenase E2 component (dihydrolipoyl transacylase): H3302_08320.
* 2,5-Dichloro-4-oxohex-2-enedioate <=> 2,5-Dichloro-carboxymethylenebut-2-en-4-olide. 2,5-Dichloro-carboxymethylenebut-2-en-4-olide + H2O <=> 2,5-Dichloro-4-oxohex-2-enedioate (R06835, EC 3.1.1.45). Catalysed by carboxymethylenebutenolidase: H3302_10990.
* L-Glutamate <=> L-Glutamine. L-Glutamine + H2O <=> L-Glutamate + Ammonia (R00256, EC 3.5.1.2, 6.3.5.5). Catalysed by glutaminase: glsB (H3302_02755); carbamoyl-phosphate synthase large subunit: carB; carbamoyl-phosphate synthase small subunit: carA.
* 2-Oxoglutaramate <=> 2-Oxoglutarate. 2-Oxoglutaramate + H2O <=> 2-Oxoglutarate + Ammonia (R00269, EC 3.5.1.3). Catalysed by omega-amidase: H3302_15365.
* L-Glutamate <=> D-Glutamate (R00260, EC 5.1.1.3). Catalysed by glutamate racemase: H3302_01555.
* 2-Oxoglutarate <=> L-Glutamate. 2 L-Glutamate + NADP+ <=> L-Glutamine + 2-Oxoglutarate + NADPH + H+ (R00114, EC 1.4.1.13). Catalysed by glutamate synthase (NADPH) large chain: gltB; glutamate synthase (NADPH) small chain: H3302_09590.
* L-Glutamate <=> (S)-1-Pyrroline-5-carboxylate. (S)-1-Pyrroline-5-carboxylate + NAD+ + 2 H2O <=> L-Glutamate + NADH + H+ (R00707, EC 1.2.1.88). Catalysed by RHH-type transcriptional regulator, proline utilization regulon repressor / proline dehydrogenase / delta 1-pyrroline-5-carboxylate dehydrogenase: putA.
* 2-Oxoglutarate <=> L-Glutamate. L-Glutamate + NAD+ + H2O <=> 2-Oxoglutarate + Ammonia + NADH + H+ (R00243, EC 1.4.1.2). Catalysed by glutamate dehydrogenase: H3302_07225.
* Glyoxylate <=> Glycolate. Glycolate + NADP+ <=> Glyoxylate + NADPH + H+ (R00465, EC 1.1.1.79). Catalysed by glyoxylate/hydroxypyruvate reductase: H3302_10760.
* (4R)-4-Hydroxy-2-oxoglutarate <=> L-erythro-4-Hydroxyglutamate. L-erythro-4-Hydroxyglutamate + 2-Oxoglutarate <=> (4R)-4-Hydroxy-2-oxoglutarate + L-Glutamate (R05052, EC 2.6.1.1). Catalysed by aspartate aminotransferase: H3302_04695.
* L-erythro-4-Hydroxyglutamate <=> L-1-Pyrroline-3-hydroxy-5-carboxylate. L-1-Pyrroline-3-hydroxy-5-carboxylate + NAD+ + 2 H2O <=> L-erythro-4-Hydroxyglutamate + NADH + H+ (R04444, EC 1.2.1.88). Catalysed by RHH-type transcriptional regulator, proline utilization regulon repressor / proline dehydrogenase / delta 1-pyrroline-5-carboxylate dehydrogenase: putA.
* L-erythro-4-Hydroxyglutamate <=> L-1-Pyrroline-3-hydroxy-5-carboxylate. L-1-Pyrroline-3-hydroxy-5-carboxylate + NADP+ + 2 H2O <=> L-erythro-4-Hydroxyglutamate + NADPH + H+ (R04445, EC 1.2.1.88). Catalysed by RHH-type transcriptional regulator, proline utilization regulon repressor / proline dehydrogenase / delta 1-pyrroline-5-carboxylate dehydrogenase: putA.
* L-erythro-4-Hydroxyglutamate <=> L-4-Hydroxyglutamate semialdehyde. L-erythro-4-Hydroxyglutamate + NADH + H+ <=> L-4-Hydroxyglutamate semialdehyde + NAD+ + H2O (R05051, EC 1.2.1.88). Catalysed by RHH-type transcriptional regulator, proline utilization regulon repressor / proline dehydrogenase / delta 1-pyrroline-5-carboxylate dehydrogenase: putA.
* (4R)-4-Hydroxy-2-oxoglutarate <=> L-erythro-4-Hydroxyglutamate. D-Aspartate + (4R)-4-Hydroxy-2-oxoglutarate <=> Oxaloacetate + L-erythro-4-Hydroxyglutamate (R05053, EC 2.6.1.21). Catalysed by D-alanine transaminase: H3302_16975.
* Glycine <=> L-2-Amino-3-oxobutanoic acid. Acetyl-CoA + Glycine <=> CoA + L-2-Amino-3-oxobutanoic acid (R00371, EC 2.3.1.29). Catalysed by glycine C-acetyltransferase: H3302_02840.
* Glycine <=> L-Threonine. L-Threonine <=> Glycine + Acetaldehyde (R00751, EC 4.1.2.48). Catalysed by threonine aldolase: ltaE (H3302_19765).
* L-Threonine <=> L-2-Amino-3-oxobutanoic acid. L-Threonine + NAD+ <=> L-2-Amino-3-oxobutanoic acid + NADH + H+ (R01465, EC 1.1.1.103). Catalysed by threonine 3-dehydrogenase: tdh (H3302_02845).
* Acetate <=> Acetyl adenylate. ATP + Acetate <=> Diphosphate + Acetyl adenylate (R00316, EC 6.2.1.1). Catalysed by acetyl-CoA synthetase: acs.
* Acetyl adenylate <=> Acetyl-CoA. Acetyl adenylate + CoA <=> AMP + Acetyl-CoA (R00236, EC 6.2.1.1). Catalysed by acetyl-CoA synthetase: acs.
* Acetaldehyde <=> Acetate. Acetaldehyde + NADP+ + H2O <=> Acetate + NADPH + H+ (R00711, EC 1.2.1.-). Catalysed by aldehyde dehydrogenase: H3302_18225.
* Pyruvate <=> Acetyl-CoA. Pyruvate + CoA + NAD+ <=> Acetyl-CoA + CO2 + NADH + H+ (R00209, EC 1.2.1.104). Catalysed by pyruvate dehydrogenase E1 component: aceE (H3302_13145); dihydrolipoyl dehydrogenase: lpdA; pyruvate dehydrogenase E2 component (dihydrolipoyllysine-residue acetyltransferase): aceF (H3302_13140).
* Pyruvate <=> (R)-Lactate. (R)-Lactate + NAD+ <=> Pyruvate + NADH + H+ (R00704, EC 1.1.1.28). Catalysed by D-lactate dehydrogenase: H3302_09405.
* Pyruvate <=> L-Cysteine. L-Cysteine + H2O <=> Hydrogen sulfide + Pyruvate + Ammonia (R00782, EC 4.4.1.13). Catalysed by cysteine-S-conjugate beta-lyase: H3302_06275.
* L-Cystine <=> Thiocysteine. L-Cystine + H2O <=> Pyruvate + Ammonia + Thiocysteine (R02408, EC 4.4.1.13). Catalysed by cysteine-S-conjugate beta-lyase: H3302_06275.
* L-Cysteate <=> 3-Sulfopyruvate. L-Cysteate + 2-Oxoglutarate <=> 3-Sulfopyruvate + L-Glutamate (R02433, EC 2.6.1.1). Catalysed by aspartate aminotransferase: H3302_04695.
* Pyruvate <=> D-Alanine. D-Alanine + 2-Oxoglutarate <=> Pyruvate + D-Glutamate (R01148, EC 2.6.1.21). Catalysed by D-alanine transaminase: H3302_16975.
* D-Alanine <=> D-Alanyl-D-alanine. ATP + 2 D-Alanine <=> ADP + Orthophosphate + D-Alanyl-D-alanine (R01150, EC 6.3.2.4). Catalysed by D-alanine-D-alanine ligase: H3302_02360.
* Pyruvate <=> D-Alanine. D-Amino acid + Pyruvate <=> 2-Oxo acid + D-Alanine (R01344, EC 2.6.1.21). Catalysed by D-alanine transaminase: H3302_16975.
* Pyruvate <=> Mercaptopyruvate. Mercaptopyruvate + Thioredoxin <=> Hydrogen sulfide + Pyruvate + Thioredoxin disulfide (R03105, EC 2.8.1.2). Catalysed by thiosulfate/3-mercaptopyruvate sulfurtransferase: H3302_02550.
* L-Cysteine <=> D-Cysteine (R00903, EC 5.1.1.10). Catalysed by amino-acid racemase: H3302_16855.
* 3-Sulfinylpyruvate <=> 3-Sulfino-L-alanine. 3-Sulfino-L-alanine + 2-Oxoglutarate <=> 3-Sulfinylpyruvate + L-Glutamate (R02619, EC 2.6.1.1). Catalysed by aspartate aminotransferase: H3302_04695.
* L-Cysteine + [Enzyme]-cysteine <=> [Enzyme]-S-sulfanylcysteine. [Enzyme]-cysteine + L-Cysteine <=> [Enzyme]-S-sulfanylcysteine + L-Alanine (R07460, EC 2.8.1.7). Catalysed by cysteine desulfurase: H3302_05585, H3302_14485.
* Mercaptopyruvate <=> L-Cysteine. L-Cysteine + 2-Oxoglutarate <=> Mercaptopyruvate + Glutamate (R00896, EC 2.6.1.1). Catalysed by aspartate aminotransferase: H3302_04695.
* Methylglyoxal <=> Hydroxyacetone. Methylglyoxal + NADPH + H+ <=> Hydroxyacetone + NADP+ (R02528, EC 1.1.1.-). Catalysed by NADP-dependent alcohol dehydrogenase: H3302_00360.
* Phosphoenolpyruvate <=> Pyruvate. Nucleoside triphosphate + Pyruvate <=> NDP + Phosphoenolpyruvate (R02320, EC 2.7.1.40). Catalysed by pyruvate kinase: pyk.
* Oxaloacetate <=> L-Aspartate. L-Aspartate + H2O + Oxygen <=> Oxaloacetate + Ammonia + Hydrogen peroxide (R00357, EC 1.4.3.16). Catalysed by L-aspartate oxidase: nadB.
* Oxaloacetate <=> Pyruvate. Oxaloacetate + 2 Sodium cation <=> Pyruvate + CO2 + 2 Sodium cation (R12212, EC 7.2.4.2). Catalysed by oxaloacetate decarboxylase (Na+ extruding) subunit alpha: oadA (H3302_03980); oxaloacetate decarboxylase (Na+ extruding) subunit gamma: H3302_03975; carboxybiotin decarboxylase: H3302_03985.
* Glyoxylate <=> Glycolate. Glycolate + NAD+ <=> Glyoxylate + NADH + H+ (R00717, EC 1.1.1.29). Catalysed by glycerate dehydrogenase: H3302_12720.
* 2-Oxoglutarate <=> Succinyl-CoA. 2-Oxoglutarate + CoA + NAD+ <=> Succinyl-CoA + CO2 + NADH + H+ (R08549, EC 1.2.1.105). Catalysed by 2-oxoglutarate dehydrogenase E1 component: H3302_07335; dihydrolipoyl dehydrogenase: lpdA; 2-oxoglutarate dehydrogenase E2 component (dihydrolipoamide succinyltransferase): odhB.
* D-Glutamate <=> D-Glutamine. D-Glutamine + H2O <=> D-Glutamate + Ammonia (R01579, EC 3.5.1.2). Catalysed by glutaminase: glsB.
* L-Glutamine <=> D-Glutamine (R00579, EC 5.1.1.10). Catalysed by amino-acid racemase: H3302_16855.
* 2-Methylprop-2-enoyl-CoA <=> (S)-3-Hydroxyisobutyryl-CoA. 2-Methylprop-2-enoyl-CoA + H2O <=> (S)-3-Hydroxyisobutyryl-CoA (R04224, EC 4.2.1.17). Catalysed by 3-hydroxyacyl-CoA dehydrogenase / enoyl-CoA hydratase / 3-hydroxybutyryl-CoA epimerase: fadJ; 3-hydroxyacyl-CoA dehydrogenase / enoyl-CoA hydratase / 3-hydroxybutyryl-CoA epimerase / enoyl-CoA isomerase: fadB.
* (S)-3-Hydroxyisobutyrate <=> (S)-Methylmalonate semialdehyde. (S)-3-Hydroxyisobutyrate + NAD+ <=> (S)-Methylmalonate semialdehyde + NADH + H+ (R05066, EC 1.1.1.31). Catalysed by 3-hydroxyisobutyrate dehydrogenase: mmsB (H3302_07685).
* (S)-Methylmalonate semialdehyde <=> Propanoyl-CoA. (S)-Methylmalonate semialdehyde + CoA + NAD+ <=> Propanoyl-CoA + CO2 + NADH + H+ (R00935, EC 1.2.1.27). Catalysed by malonate-semialdehyde dehydrogenase (acetylating) / methylmalonate-semialdehyde dehydrogenase: H3302_07665.
* 2-Methylpropanoyl-CoA <=> [Dihydrolipoyllysine-residue (2-methylpropanoyl)transferase] S-(2-methylpropanoyl)dihydrolipoyllysine. 2-Methylpropanoyl-CoA + Enzyme N6-(dihydrolipoyl)lysine <=> CoA + [Dihydrolipoyllysine-residue (2-methylpropanoyl)transferase] S-(2-methylpropanoyl)dihydrolipoyllysine (R02662, EC 2.3.1.168). Catalysed by 2-oxoisovalerate dehydrogenase E2 component (dihydrolipoyl transacylase): H3302_08320.
* (9Z,12Z,15Z)-Octadecatrienoic acid <=> Phosphatidylcholine. Phosphatidylcholine + H2O <=> 1-Acyl-sn-glycero-3-phosphocholine + (9Z,12Z,15Z)-Octadecatrienoic acid (R07859, EC 3.1.1.4). Catalysed by phospholipase A1/A2: H3302_01085.
* (9Z,12Z,15Z)-Octadecatrienoic acid <=> Phosphatidylcholine. Phosphatidylcholine + H2O <=> 2-Acyl-sn-glycero-3-phosphocholine + (9Z,12Z,15Z)-Octadecatrienoic acid (R07860, EC 3.1.1.32). Catalysed by phospholipase A1/A2: H3302_01085.
* Phenylpyruvate <=> 2-Hydroxyphenylacetate. Phenylpyruvate + Oxygen <=> 2-Hydroxyphenylacetate + CO2 (R01372, EC 1.13.11.27). Catalysed by 4-hydroxyphenylpyruvate dioxygenase: hppD.
* D-Phenylalanine <=> Phenylpyruvate. D-Phenylalanine + 2-Oxoglutarate <=> Phenylpyruvate + D-Glutamate (R01582, EC 2.6.1.21). Catalysed by D-alanine transaminase: H3302_16975.
* 2-Phenylacetamide <=> Phenylacetic acid. 2-Phenylacetamide + H2O <=> Phenylacetic acid + Ammonia (R02540, EC 3.5.1.4). Catalysed by amidase: H3302_19020.
* L-Phenylalanine <=> 2-Phenylacetamide. L-Phenylalanine + Oxygen <=> 2-Phenylacetamide + CO2 (R00698, EC 1.11.1.21). Catalysed by catalase-peroxidase: katG (H3302_13775), katG (H3302_17140).
* L-Phenylalanine <=> L-Tyrosine. Tetrahydrobiopterin + L-Phenylalanine + Oxygen <=> Dihydrobiopterin + L-Tyrosine + H2O (R01795, EC 1.14.16.1). Catalysed by phenylalanine-4-hydroxylase: H3302_05215.
* Mandelonitrile <=> Prunasin. Prunasin + H2O <=> Mandelonitrile + D-Glucose (R02558, EC 3.2.1.21). Catalysed by beta-glucosidase: H3302_08750, H3302_12335; beta-glucosidase: H3302_08700, H3302_12345.
* Prunasin <=> Amygdalin. Prunasin + D-Glucose <=> Amygdalin + H2O (R02985, EC 3.2.1.21). Catalysed by beta-glucosidase: H3302_08750, H3302_12335; beta-glucosidase: H3302_08700, H3302_12345.
* Quercetin <=> Isoquercitrin. Isoquercitrin + H2O <=> Quercetin + beta-D-Glucose (R13065, EC 3.2.1.21). Catalysed by beta-glucosidase: H3302_08750, H3302_12335; beta-glucosidase: H3302_08700, H3302_12345.
* 4-Coumaryl alcohol <=> p-Hydroxyphenyl lignin (R04007, EC 1.11.1.21). Catalysed by catalase-peroxidase: katG.
* Coniferyl alcohol <=> Guaiacyl lignin (R02596, EC 1.11.1.21). Catalysed by catalase-peroxidase: katG.
* Sinapyl alcohol <=> Syringyl lignin (R03919, EC 1.11.1.21). Catalysed by catalase-peroxidase: katG.
* Itaconate <=> Itaconyl-CoA. ATP + Itaconate + CoA <=> ADP + Orthophosphate + Itaconyl-CoA (R02404, EC 6.2.1.5). Catalysed by succinyl-CoA synthetase alpha subunit: sucD; succinyl-CoA synthetase beta subunit: sucC.
* Glycerone phosphate <=> Methylglyoxal. Glycerone phosphate <=> Methylglyoxal + Orthophosphate (R01016, EC 4.2.3.3). Catalysed by methylglyoxal synthase: H3302_10920.
* D-Fructose 6-phosphate <=> D-Fructose 1,6-bisphosphate. Diphosphate + D-Fructose 6-phosphate <=> Orthophosphate + D-Fructose 1,6-bisphosphate (R00764, EC 2.7.1.90). Catalysed by ATP-dependent phosphofructokinase / diphosphate-dependent phosphofructokinase: H3302_16325.
* D-Ribulose 5-phosphate <=> D-Ribulose. ATP + D-Ribulose <=> ADP + D-Ribulose 5-phosphate (R01526, EC 2.7.1.16). Catalysed by L-ribulokinase: H3302_15820.
* GTP <=> GMP. GTP + H2O <=> GMP + Diphosphate (R00426, EC 3.6.1.9). Catalysed by nucleoside triphosphate diphosphatase: mazG.
* GTP <=> Guanosine 3'-diphosphate 5'-triphosphate. ATP + GTP <=> AMP + Guanosine 3'-diphosphate 5'-triphosphate (R00429, EC 2.7.6.5). Catalysed by GTP pyrophosphokinase: relA (H3302_11520); GTP diphosphokinase / guanosine-3',5'-bis(diphosphate) 3'-diphosphatase: spoT (H3302_13540).
* Guanosine 3'-diphosphate 5'-triphosphate <=> Guanosine 3',5'-bis(diphosphate). Guanosine 3'-diphosphate 5'-triphosphate + H2O <=> Guanosine 3',5'-bis(diphosphate) + Orthophosphate (R03409, EC 3.6.1.11, 3.6.1.40). Catalysed by exopolyphosphatase / guanosine-5'-triphosphate,3'-diphosphate pyrophosphatase: gppA (H3302_00675), ppx (H3302_14615).
* Guanosine 3',5'-bis(diphosphate) <=> GDP. Guanosine 3',5'-bis(diphosphate) + H2O <=> GDP + Diphosphate (R00336, EC 3.1.7.2). Catalysed by GTP diphosphokinase / guanosine-3',5'-bis(diphosphate) 3'-diphosphatase: spoT.
* GDP <=> GTP. GTP + Pyruvate <=> GDP + Phosphoenolpyruvate (R00430, EC 2.7.1.40). Catalysed by pyruvate kinase: pyk.
* GMP <=> Guanosine. ATP + Guanosine <=> ADP + GMP (R01228, EC 2.7.1.73). Catalysed by inosine kinase: H3302_02760.
* Xanthosine 5'-phosphate <=> Xanthosine. Xanthosine 5'-phosphate + H2O <=> Xanthosine + Orthophosphate (R02719, EC 3.1.3.5). Catalysed by 5'/3'-nucleotidase: surE; 5'-nucleotidase / UDP-sugar diphosphatase: H3302_10875, H3302_16460.
* Xanthosine <=> Xanthine. Xanthosine + Orthophosphate <=> Xanthine + alpha-D-Ribose 1-phosphate (R02297, EC 2.4.2.1). Catalysed by purine-nucleoside phosphorylase: deoD; purine/pyrimidine-nucleoside phosphorylase: H3302_03150.
* dGTP <=> dGMP. dGTP + H2O <=> dGMP + Diphosphate (R01855, EC 3.6.1.-). Catalysed by XTP/dITP diphosphohydrolase: H3302_12640.
* dGTP <=> Deoxyguanosine. dGTP + H2O <=> Deoxyguanosine + Triphosphate (R01856, EC 3.1.5.1). Catalysed by dGTPase: H3302_09130, dgt (H3302_17250).
* Deoxyguanosine <=> dGMP. dGMP + H2O <=> Deoxyguanosine + Orthophosphate (R01968, EC 3.1.3.5). Catalysed by 5'/3'-nucleotidase: surE; 5'-nucleotidase / UDP-sugar diphosphatase: H3302_10875, H3302_16460.
* Deoxyguanosine <=> Guanine. Deoxyguanosine + Orthophosphate <=> Guanine + 2-Deoxy-D-ribose 1-phosphate (R01969, EC 2.4.2.1). Catalysed by purine-nucleoside phosphorylase: deoD.
* GTP <=> dGTP. GTP + Formate <=> dGTP + CO2 + H2O (R11633, EC 1.1.98.6). Catalysed by ribonucleoside-triphosphate reductase (formate): nrdD (H3302_13355).
* Dihydrofolate <=> Folate. Dihydrofolate + NAD+ <=> Folate + NADH + H+ (R02235, EC 1.5.1.3). Catalysed by dihydrofolate reductase: folA.
* Folate <=> Tetrahydrofolate. Tetrahydrofolate + 2 NAD+ <=> Folate + 2 NADH + 2 H+ (R00937, EC 1.5.1.3). Catalysed by dihydrofolate reductase: folA.
* Tetrahydrofolate <=> 10-Formyltetrahydrofolate. 10-Formyltetrahydrofolate + H2O <=> Formate + Tetrahydrofolate (R00944, EC 3.5.1.10). Catalysed by formyltetrahydrofolate deformylase: purU (H3302_03270).
* Folinic acid <=> 5,10-Methenyltetrahydrofolate. ATP + Folinic acid + H+ <=> ADP + Orthophosphate + 5,10-Methenyltetrahydrofolate (R02301, EC 6.3.3.2). Catalysed by 5-formyltetrahydrofolate cyclo-ligase: H3302_11985.
* Tetrahydrofolate <=> 10-Formyltetrahydrofolate. L-Methionyl-tRNA + 10-Formyltetrahydrofolate <=> Tetrahydrofolate + N-Formylmethionyl-tRNA (R03940, EC 2.1.2.9). Catalysed by methionyl-tRNA formyltransferase: fmt (H3302_00110).
* Tetrahydrofolate <=> 5,10-Methenyltetrahydrofolate. 5'-Phosphoribosylglycinamide + 5,10-Methenyltetrahydrofolate + H2O <=> 5'-Phosphoribosyl-N-formylglycinamide + Tetrahydrofolate (R04326, EC 2.1.2.2). Catalysed by phosphoribosylglycinamide formyltransferase 1: purN.
* Folate <=> Tetrahydrofolate. Tetrahydrofolate + 2 NADP+ <=> Folate + 2 NADPH + 2 H+ (R00940, EC 1.5.1.3). Catalysed by dihydrofolate reductase: folA.
* Dihydrofolate <=> Folate. Dihydrofolate + NADP+ <=> Folate + NADPH + H+ (R02236, EC 1.5.1.3). Catalysed by dihydrofolate reductase: folA.
* Thiosulfate <=> Sulfite. Thiosulfate + Cyanide ion <=> Sulfite + Thiocyanate (R01931, EC 2.8.1.1). Catalysed by thiosulfate/3-mercaptopyruvate sulfurtransferase: H3302_02550; thiosulfate sulfurtransferase: glpE (H3302_02850); thiosulfate sulfurtransferase: H3302_01235.
* P1,P4-Bis(5'-adenosyl)tetraphosphate <=> ADP. P1,P4-Bis(5'-adenosyl)tetraphosphate + H2O <=> 2 ADP (R00125, EC 3.6.1.41). Catalysed by bis(5'-nucleosyl)-tetraphosphatase (symmetrical): H3302_13050.
* AMP <=> Adenine. AMP + H2O <=> Adenine + D-Ribose 5-phosphate (R00182, EC 3.2.2.4). Catalysed by pyrimidine/purine-5'-nucleotide nucleosidase: H3302_19160.
* Adenosine <=> Adenine. Adenosine + Orthophosphate <=> Adenine + alpha-D-Ribose 1-phosphate (R01561, EC 2.4.2.1). Catalysed by purine-nucleoside phosphorylase: deoD; purine-nucleoside/S-methyl-5'-thioadenosine phosphorylase / adenosine deaminase: pgeF; purine/pyrimidine-nucleoside phosphorylase: H3302_03150.
* AMP <=> Adenine. AMP + Diphosphate <=> Adenine + 5-Phospho-alpha-D-ribose 1-diphosphate (R00190, EC 2.4.2.7). Catalysed by adenine phosphoribosyltransferase: apt (H3302_09700).
* ATP <=> AMP. ATP + H2O <=> AMP + Diphosphate (R00087, EC 3.6.1.9). Catalysed by nucleoside triphosphate diphosphatase: mazG.
* 3',5'-Cyclic AMP <=> AMP. 3',5'-Cyclic AMP + H2O <=> AMP (R00191, EC 3.1.4.53). Catalysed by 3',5'-cyclic-AMP phosphodiesterase: H3302_12540.
* dATP <=> dADP. dATP + Pyruvate <=> dADP + Phosphoenolpyruvate (R01138, EC 2.7.1.40). Catalysed by pyruvate kinase: pyk.
* dADP <=> dAMP. ATP + dAMP <=> ADP + dADP (R01547, EC 2.7.4.3). Catalysed by adenylate kinase: adk.
* dAMP <=> Deoxyadenosine. dAMP + H2O <=> Deoxyadenosine + Orthophosphate (R02088, EC 3.1.3.5). Catalysed by 5'/3'-nucleotidase: surE; 5'-nucleotidase / UDP-sugar diphosphatase: H3302_10875, H3302_16460.
* Deoxyadenosine <=> Deoxyinosine. Deoxyadenosine + H2O <=> Deoxyinosine + Ammonia (R02556, EC 3.5.4.4). Catalysed by adenosine deaminase: add.
* Deoxyadenosine <=> Adenine. Deoxyadenosine + Orthophosphate <=> Adenine + 2-Deoxy-D-ribose 1-phosphate (R02557, EC 2.4.2.1). Catalysed by purine-nucleoside phosphorylase: deoD.
* ATP <=> dATP. ATP + Formate <=> dATP + CO2 + H2O (R11634, EC 1.1.98.6). Catalysed by ribonucleoside-triphosphate reductase (formate): nrdD.
* L-Methionine <=> Methanethiol. L-Methionine + H2O <=> Methanethiol + Ammonia + 2-Oxobutanoate (R00654, EC 4.4.1.11). Catalysed by methionine-gamma-lyase: megL (H3302_05210).
* L-Methionine <=> L-Methionine S-oxide. L-Methionine + Thioredoxin disulfide + H2O <=> L-Methionine S-oxide + Thioredoxin (R02025, EC 1.8.4.14). Catalysed by L-methionine (R)-S-oxide reductase: H3302_07170.
* Cob(I)yrinate a,c diamide <=> Adenosyl cobyrinate a,c diamide. Cob(I)yrinate a,c diamide + ATP <=> Adenosyl cobyrinate a,c diamide + Triphosphate (R05220, EC 2.5.1.17). Catalysed by cob(I)alamin adenosyltransferase: cobO.
* 1-(5'-Phosphoribosyl)-5-amino-4-imidazolecarboxamide <=> 5-Amino-4-imidazolecarboxyamide. 1-(5'-Phosphoribosyl)-5-amino-4-imidazolecarboxamide + Diphosphate <=> 5-Amino-4-imidazolecarboxyamide + 5-Phospho-alpha-D-ribose 1-diphosphate (R04378, EC 2.4.2.7). Catalysed by adenine phosphoribosyltransferase: apt.
* IMP <=> Inosine. ATP + Inosine <=> ADP + IMP (R01131, EC 2.7.1.73). Catalysed by inosine kinase: H3302_02760.
* Hypoxanthine <=> Deoxyinosine. Deoxyinosine + Orthophosphate <=> Hypoxanthine + 2-Deoxy-D-ribose 1-phosphate (R02748, EC 2.4.2.1). Catalysed by purine-nucleoside phosphorylase: deoD.
* Dimethylallyl diphosphate <=> tRNA containing 6-isopentenyladenosine. Dimethylallyl diphosphate + tRNA adenine <=> Diphosphate + tRNA containing 6-isopentenyladenosine (R01122, EC 2.5.1.75). Catalysed by tRNA dimethylallyltransferase: miaA (H3302_14805).
* 3-Methyl-2-oxobutanoic acid <=> L-Valine. L-Valine + Pyruvate <=> 3-Methyl-2-oxobutanoic acid + L-Alanine (R01215, EC 2.6.1.66). Catalysed by alanine-synthesizing transaminase: H3302_06745.
* 3-Methyl-2-oxobutanoic acid <=> L-Valine. L-Valine + H2O + NAD+ <=> 3-Methyl-2-oxobutanoic acid + Ammonia + NADH + H+ (R01434, EC 1.4.1.9). Catalysed by leucine dehydrogenase: H3302_09840.
* 3-Methyl-2-oxobutanoic acid <=> [Dihydrolipoyllysine-residue (2-methylpropanoyl)transferase] S-(2-methylpropanoyl)dihydrolipoyllysine. 3-Methyl-2-oxobutanoic acid + Enzyme N6-(lipoyl)lysine <=> [Dihydrolipoyllysine-residue (2-methylpropanoyl)transferase] S-(2-methylpropanoyl)dihydrolipoyllysine + CO2 (R01701, EC 1.2.4.4). Catalysed by 2-oxoisovalerate dehydrogenase E1 component subunit alpha: H3302_08330; 2-oxoisovalerate dehydrogenase E1 component subunit beta: H3302_08325.
* 2-Oxobutanoate <=> 2-(alpha-Hydroxypropyl)thiamine diphosphate. 2-Oxobutanoate + Thiamin diphosphate <=> 2-(alpha-Hydroxypropyl)thiamine diphosphate + CO2 (R10996, EC 1.2.4.4). Catalysed by 2-oxoisovalerate dehydrogenase E1 component subunit alpha: H3302_08330; 2-oxoisovalerate dehydrogenase E1 component subunit beta: H3302_08325.
* 2-(alpha-Hydroxypropyl)thiamine diphosphate <=> Enzyme N6-(S-propyldihydrolipoyl)lysine. 2-(alpha-Hydroxypropyl)thiamine diphosphate + Enzyme N6-(lipoyl)lysine <=> Enzyme N6-(S-propyldihydrolipoyl)lysine + Thiamin diphosphate (R10997, EC 1.2.4.4). Catalysed by 2-oxoisovalerate dehydrogenase E1 component subunit alpha: H3302_08330; 2-oxoisovalerate dehydrogenase E1 component subunit beta: H3302_08325.
* (S)-3-Methyl-2-oxopentanoic acid <=> L-Isoleucine. L-Isoleucine + NAD+ + H2O <=> (S)-3-Methyl-2-oxopentanoic acid + Ammonia + NADH + H+ (R02196, EC 1.4.1.9). Catalysed by leucine dehydrogenase: H3302_09840.
* (S)-3-Methyl-2-oxopentanoic acid <=> [Dihydrolipoyllysine-residue (2-methylpropanoyl)transferase] S-(2-methylbutanoyl)dihydrolipoyllysine. (S)-3-Methyl-2-oxopentanoic acid + Enzyme N6-(lipoyl)lysine <=> [Dihydrolipoyllysine-residue (2-methylpropanoyl)transferase] S-(2-methylbutanoyl)dihydrolipoyllysine + CO2 (R04225, EC 1.2.4.4). Catalysed by 2-oxoisovalerate dehydrogenase E1 component subunit alpha: H3302_08330; 2-oxoisovalerate dehydrogenase E1 component subunit beta: H3302_08325.
* (S)-2-Methylbutanoyl-CoA <=> [Dihydrolipoyllysine-residue (2-methylpropanoyl)transferase] S-(2-methylbutanoyl)dihydrolipoyllysine. (S)-2-Methylbutanoyl-CoA + Enzyme N6-(dihydrolipoyl)lysine <=> CoA + [Dihydrolipoyllysine-residue (2-methylpropanoyl)transferase] S-(2-methylbutanoyl)dihydrolipoyllysine (R03174, EC 2.3.1.168). Catalysed by 2-oxoisovalerate dehydrogenase E2 component (dihydrolipoyl transacylase): H3302_08320.
* D-Fructose <=> D-Fructose 6-phosphate. ATP + D-Fructose <=> ADP + D-Fructose 6-phosphate (R00760, EC 2.7.1.4). Catalysed by fructokinase: H3302_19430.
* D-Fructose 1-phosphate <=> Glycerone phosphate. D-Fructose 1-phosphate <=> Glycerone phosphate + D-Glyceraldehyde (R02568, EC 4.1.2.13). Catalysed by fructose-bisphosphate aldolase, class II: H3302_03320.
* alpha-D-Glucose <=> beta-D-Glucose (R01602, EC 5.1.3.3). Catalysed by aldose 1-epimerase: H3302_15800.
* beta-D-Glucose <=> beta-D-Glucose 6-phosphate. ATP + beta-D-Glucose <=> ADP + beta-D-Glucose 6-phosphate (R01600, EC 2.7.1.2). Catalysed by glucokinase: glk.
* alpha-D-Glucose <=> Dextrin. Dextrin + H2O <=> D-Glucose + Dextrin (R01791, EC 3.2.1.3). Catalysed by glucoamylase: H3302_06915.
